# Metabolic pathways - Actinobacillus pleuropneumoniae AP76 (serotype 7) (part 6 of 7)
KEGG pathway apa01100
Organism: Actinobacillus pleuropneumoniae AP76 (serotype 7) (Prokaryotes > Bacteria > other Gammaproteobacteria > Actinobacillus)
The steps and any description are KEGG's general ones. This genome's genes are matched to them by orthology.

[Further reactions]
ATP <=> dATP. ATP + Formate <=> dATP + CO2 + H2O (R11634, EC 1.1.98.6). Catalysed by ribonucleoside-triphosphate reductase (formate): APP7_0166.
Dimethyl sulfide <=> Dimethyl sulfoxide. Dimethyl sulfide + Menaquinone + H2O <=> Dimethyl sulfoxide + Menaquinol (R09501, EC 1.8.5.3). Catalysed by anaerobic dimethyl sulfoxide reductase subunit A: dmsA (APP7_1734); anaerobic dimethyl sulfoxide reductase subunit B: dmsB (APP7_1735); anaerobic dimethyl sulfoxide reductase subunit C: dmsC (APP7_1736).
1-(5'-Phosphoribosyl)-5-amino-4-imidazolecarboxamide <=> 5-Amino-4-imidazolecarboxyamide. 1-(5'-Phosphoribosyl)-5-amino-4-imidazolecarboxamide + Diphosphate <=> 5-Amino-4-imidazolecarboxyamide + 5-Phospho-alpha-D-ribose 1-diphosphate (R04378, EC 2.4.2.7). Catalysed by adenine phosphoribosyltransferase: apt.
Hypoxanthine <=> Deoxyinosine. Deoxyinosine + Orthophosphate <=> Hypoxanthine + 2-Deoxy-D-ribose 1-phosphate (R02748, EC 2.4.2.1). Catalysed by purine-nucleoside phosphorylase: deoD.
IMP <=> Hypoxanthine. IMP + Diphosphate <=> Hypoxanthine + 5-Phospho-alpha-D-ribose 1-diphosphate (R01132, EC 2.4.2.8). Catalysed by hypoxanthine phosphoribosyltransferase: hpt.
Dimethylallyl diphosphate <=> tRNA containing 6-isopentenyladenosine. Dimethylallyl diphosphate + tRNA adenine <=> Diphosphate + tRNA containing 6-isopentenyladenosine (R01122, EC 2.5.1.75). Catalysed by tRNA dimethylallyltransferase: miaA (APP7_2048).
3-Methyl-2-oxobutanoic acid <=> L-Valine. L-Valine + Pyruvate <=> 3-Methyl-2-oxobutanoic acid + L-Alanine (R01215, EC 2.6.1.66). Catalysed by alanine-synthesizing transaminase: APP7_1099.
2-Oxobutanoate <=> Propanoyl-CoA. 2-Oxobutanoate + CoA <=> Propanoyl-CoA + Formate (R06987, EC 2.3.1.54). Catalysed by formate C-acetyltransferase: pflB.
alpha-D-Glucose <=> D-Fructose (R00878, EC 5.3.1.5). Catalysed by xylose isomerase: xylA (APP7_1997).
D-Fructose <=> D-Fructose 6-phosphate. ATP + D-Fructose <=> ADP + D-Fructose 6-phosphate (R00760, EC 2.7.1.4). Catalysed by fructokinase: scrK (APP7_2121).
D-Fructose 1-phosphate <=> Glycerone phosphate. D-Fructose 1-phosphate <=> Glycerone phosphate + D-Glyceraldehyde (R02568, EC 4.1.2.13). Catalysed by fructose-bisphosphate aldolase, class II: fba.
D-Fructose 1-phosphate <=> D-Fructose 1,6-bisphosphate. ATP + D-Fructose 1-phosphate <=> ADP + D-Fructose 1,6-bisphosphate (R13203, EC 2.7.1.56). Catalysed by 1-phosphofructokinase: fruK (APP7_0349).
D-Mannose <=> D-Mannose 6-phosphate. Protein N(pi)-phospho-L-histidine + D-Mannose <=> Protein histidine + D-Mannose 6-phosphate (R02630, EC 2.7.1.191). Catalysed by mannose PTS system EIIAB component: APP7_1442, APP7_1724; mannose PTS system EIIC component: ptnC (APP7_1443), APP7_1723; mannose PTS system EIID component: ptnD (APP7_1444), APP7_1722.
D-Fructose <=> D-Fructose 1-phosphate. Protein N(pi)-phospho-L-histidine + D-Fructose <=> Protein histidine + D-Fructose 1-phosphate (R03232, EC 2.7.1.202). Catalysed by fructose PTS system EIIBC or EIIC component: fruA (APP7_0348).
alpha-D-Glucose <=> beta-D-Glucose (R01602, EC 5.1.3.3). Catalysed by aldose 1-epimerase: galM.
alpha-D-Glucose 6-phosphate <=> alpha-D-Glucose. Protein N(pi)-phospho-L-histidine + D-Glucose <=> Protein histidine + alpha-D-Glucose 6-phosphate (R02738, EC 2.7.1.199). Catalysed by sugar PTS system EIIA component: crr (APP7_1375).
CTP <=> CMP. CTP + H2O <=> CMP + Diphosphate (R00515, EC 3.6.1.9, 3.6.1.-). Catalysed by nucleoside triphosphate diphosphatase: mazG; nucleoside triphosphate pyrophosphatase: APP7_1130.
CMP <=> Cytosine. CMP + H2O <=> Cytosine + D-Ribose 5-phosphate (R00510, EC 3.2.2.10). Catalysed by pyrimidine/purine-5'-nucleotide nucleosidase: APP7_0147.
CMP <=> Cytidine. CMP + H2O <=> Cytidine + Orthophosphate (R00511, EC 3.1.3.5, 3.1.3.-). Catalysed by 5'/3'-nucleotidase: surE; pyrimidine 5'-nucleotidase: APP7_0134; 5'-nucleotidase / UDP-sugar diphosphatase: ushA.
Cytidine <=> Uridine. Cytidine + H2O <=> Uridine + Ammonia (R01878, EC 3.5.4.5). Catalysed by cytidine deaminase: cdd (APP7_1395).
CMP <=> Cytidine. ATP + Cytidine <=> ADP + CMP (R00513, EC 2.7.1.48). Catalysed by uridine kinase: udk (APP7_0891).
CMP <=> Cytidine. UTP + Cytidine <=> UDP + CMP (R00516). Catalysed by uridine kinase: udk.
CMP <=> Cytidine. GTP + Cytidine <=> GDP + CMP (R00517, EC 2.7.1.48). Catalysed by uridine kinase: udk.
CMP <=> Cytidine. dATP + Cytidine <=> dADP + CMP (R01548). Catalysed by uridine kinase: udk.
CMP <=> Cytidine. dGTP + Cytidine <=> dGDP + CMP (R02091). Catalysed by uridine kinase: udk.
CMP <=> Cytidine. dCTP + Cytidine <=> dCDP + CMP (R02371). Catalysed by uridine kinase: udk.
CMP <=> Cytidine. dUTP + Cytidine <=> dUDP + CMP (R02372). Catalysed by uridine kinase: udk.
CDP <=> CMP. ATP + CMP <=> ADP + CDP (R00512, EC 2.7.4.25). Catalysed by CMP/dCMP kinase: cmkA (APP7_0784).
dCTP <=> dUTP. dCTP + H2O <=> dUTP + Ammonia (R02325, EC 3.5.4.13). Catalysed by dCTP deaminase: dcd (APP7_0892).
dUDP <=> dUMP. ATP + dUMP <=> ADP + dUDP (R02098, EC 2.7.4.9). Catalysed by dTMP kinase: tmk.
dUTP <=> UTP. UTP + Formate <=> dUTP + CO2 + H2O (R11635, EC 1.1.98.6). Catalysed by ribonucleoside-triphosphate reductase (formate): APP7_0166.
CTP <=> dCTP. CTP + Formate <=> dCTP + CO2 + H2O (R11636, EC 1.1.98.6). Catalysed by ribonucleoside-triphosphate reductase (formate): APP7_0166.
Glutaconyl-1-CoA <=> Crotonoyl-CoA. Glutaconyl-1-CoA <=> Crotonoyl-CoA + CO2 (R03028, EC 1.3.8.6, 7.2.4.5). Catalysed by carboxybiotin decarboxylase: oadB.
L-Serine <=> D-Serine (R00589, EC 5.1.1.10). Catalysed by amino-acid racemase: APP7_1359.
L-Serine <=> Dehydroalanine. L-Serine <=> Dehydroalanine + H2O (R00590, EC 4.3.1.17). Catalysed by L-serine dehydratase: sdaA.
L-Serine <=> 5,10-Methylenetetrahydromethanopterin. L-Serine + 5,6,7,8-Tetrahydromethanopterin <=> 5,10-Methylenetetrahydromethanopterin + Glycine + H2O (R09099, EC 2.1.2.1). Catalysed by glycine hydroxymethyltransferase: glyA.
Chitobiose <=> N-Acetyl-D-glucosamine. Chitobiose + H2O <=> 2 N-Acetyl-D-glucosamine (R00022, EC 3.2.1.52). Catalysed by beta-N-acetylhexosaminidase: nagZ (APP7_1168); hexosaminidase: APP7_1152.
Uroporphyrinogen I <=> Coproporphyrinogen I. Uroporphyrinogen I <=> Coproporphyrinogen I + 4 CO2 (R04972, EC 4.1.1.37). Catalysed by uroporphyrinogen decarboxylase: hemE.
Hydroxyproline <=> L-1-Pyrroline-3-hydroxy-5-carboxylate. Hydroxyproline + NAD+ <=> L-1-Pyrroline-3-hydroxy-5-carboxylate + NADH + H+ (R03291, EC 1.5.1.2). Catalysed by pyrroline-5-carboxylate reductase: proC.
Hydroxyproline <=> L-1-Pyrroline-3-hydroxy-5-carboxylate. Hydroxyproline + NADP+ <=> L-1-Pyrroline-3-hydroxy-5-carboxylate + NADPH + H+ (R03293, EC 1.5.1.2). Catalysed by pyrroline-5-carboxylate reductase: proC.
UMP <=> UTP. UTP + H2O <=> UMP + Diphosphate (R00662, EC 3.6.1.9, 3.6.1.-). Catalysed by nucleoside triphosphate diphosphatase: mazG; nucleoside triphosphate pyrophosphatase: APP7_1130.
UMP <=> Uridine. UMP + H2O <=> Uridine + Orthophosphate (R00963, EC 3.1.3.5, 3.1.3.-). Catalysed by 5'/3'-nucleotidase: surE; pyrimidine 5'-nucleotidase: APP7_0134; 5'-nucleotidase / UDP-sugar diphosphatase: ushA.
UMP <=> Uracil. UMP + Diphosphate <=> Uracil + 5-Phospho-alpha-D-ribose 1-diphosphate (R00966, EC 2.4.2.9). Catalysed by uracil phosphoribosyltransferase: upp (APP7_0422); pyrimidine operon attenuation protein / uracil phosphoribosyltransferase: pyrR (APP7_0425).
UMP <=> Uridine. UTP + Uridine <=> UDP + UMP (R00967). Catalysed by uridine kinase: udk.
UMP <=> Uridine. GTP + Uridine <=> GDP + UMP (R00968, EC 2.7.1.48). Catalysed by uridine kinase: udk.
UMP <=> Uridine. ITP + Uridine <=> IDP + UMP (R00970). Catalysed by uridine kinase: udk.
UMP <=> Uridine. dGTP + Uridine <=> dGDP + UMP (R01880). Catalysed by uridine kinase: udk.
UMP <=> Uridine. dTTP + Uridine <=> dTDP + UMP (R02097). Catalysed by uridine kinase: udk.
UMP <=> Uridine. dCTP + Uridine <=> dCDP + UMP (R02327). Catalysed by uridine kinase: udk.
UMP <=> Uridine. dUTP + Uridine <=> dUDP + UMP (R02332). Catalysed by uridine kinase: udk.
UMP <=> Uracil. UMP + H2O <=> Uracil + D-Ribose 5-phosphate (R12955, EC 3.2.2.10). Catalysed by pyrimidine/purine-5'-nucleotide nucleosidase: APP7_0147.
Thiamin diphosphate <=> Thiamin monophosphate. Thiamin diphosphate + H2O <=> Thiamin monophosphate + Orthophosphate (R00615, EC 3.6.1.-). Catalysed by ribosome biogenesis GTPase / thiamine phosphate phosphatase: engC.
Thiamin diphosphate <=> Thiamin triphosphate. Thiamin diphosphate + ADP <=> Thiamin triphosphate + AMP (R11319, EC 2.7.4.3). Catalysed by adenylate kinase: adk.
Inositol 1-phosphate <=> myo-Inositol. Inositol 1-phosphate + H2O <=> myo-Inositol + Orthophosphate (R01185, EC 3.1.3.25). Catalysed by myo-inositol-1(or 4)-monophosphatase: suhB.
Menaquinone <=> Menaquinol. Menaquinone + H+ + NADH <=> Menaquinol + NAD+ (R02964, EC 1.6.5.2). Catalysed by NAD(P)H dehydrogenase (quinone): APP7_1501.
2-Polyprenyl-6-methoxyphenol <=> 2-Polyprenyl-6-methoxy-1,4-benzoquinone. 2-Polyprenyl-6-methoxyphenol + Oxygen <=> 2-Polyprenyl-6-methoxy-1,4-benzoquinone + H2O (R08773, EC 1.14.13.-). Catalysed by 2-octaprenyl-6-methoxyphenol hydroxylase: APP7_0334.
2-Polyprenyl-6-methoxy-1,4-benzoquinone <=> 2-Polyprenyl-3-methyl-6-methoxy-1,4-benzoquinone. 2-Polyprenyl-6-methoxy-1,4-benzoquinone + S-Adenosyl-L-methionine <=> 2-Polyprenyl-3-methyl-6-methoxy-1,4-benzoquinone + S-Adenosyl-L-homocysteine (R08774). Catalysed by demethylmenaquinone methyltransferase / 2-methoxy-6-polyprenyl-1,4-benzoquinol methylase: ubiE.
2-Polyprenyl-3-methyl-6-methoxy-1,4-benzoquinone <=> 2-Polyprenyl-3-methyl-5-hydroxy-6-methoxy-1,4-benzoquinone. 2-Polyprenyl-3-methyl-6-methoxy-1,4-benzoquinone + Reduced acceptor + Oxygen <=> 2-Polyprenyl-3-methyl-5-hydroxy-6-methoxy-1,4-benzoquinone + Acceptor + H2O (R08775, EC 1.14.13.-). Catalysed by 3-demethoxyubiquinol 3-hydroxylase: ubiF.
Links Ubiquinol and Ubiquinone. 2 Ubiquinol + Oxygen + 4 H+ <=> 2 Ubiquinone + 2 H2O + 4 H+ (R11325, EC 7.1.1.7). Catalysed by cytochrome bd ubiquinol oxidase subunit I: cydA (APP7_0301); cytochrome bd ubiquinol oxidase subunit II: cydB (APP7_0302).
meso-2,6-Diaminoheptanedioate <=> UDP-N-acetylmuramoyl-L-alanyl-gamma-D-glutamyl-meso-2,6-diaminopimelate. ATP + UDP-N-acetylmuramoyl-L-alanyl-D-glutamate + meso-2,6-Diaminoheptanedioate <=> ADP + Orthophosphate + UDP-N-acetylmuramoyl-L-alanyl-gamma-D-glutamyl-meso-2,6-diaminopimelate (R02788, EC 6.3.2.13). Catalysed by UDP-N-acetylmuramoyl-L-alanyl-D-glutamate--2,6-diaminopimelate ligase: murE (APP7_0013).
UDP-N-acetylmuramoyl-L-alanyl-gamma-D-glutamyl-meso-2,6-diaminopimelate <=> UDP-N-acetylmuramoyl-L-alanyl-D-glutamyl-6-carboxy-L-lysyl-D-alanyl-D-alanine. ATP + UDP-N-acetylmuramoyl-L-alanyl-gamma-D-glutamyl-meso-2,6-diaminopimelate + D-Alanyl-D-alanine <=> ADP + Orthophosphate + UDP-N-acetylmuramoyl-L-alanyl-D-glutamyl-6-carboxy-L-lysyl-D-alanyl-D-alanine (R04617, EC 6.3.2.10). Catalysed by UDP-N-acetylmuramoyl-tripeptide--D-alanyl-D-alanine ligase: murF (APP7_0014).
UDP-N-acetylmuramoyl-L-alanyl-D-glutamyl-6-carboxy-L-lysyl-D-alanyl-D-alanine <=> Undecaprenyl-diphospho-N-acetylmuramoyl-L-alanyl-D-glutamyl-meso-2,6-diaminopimeloyl-D-alanyl-D-alanine. UDP-N-acetylmuramoyl-L-alanyl-D-glutamyl-6-carboxy-L-lysyl-D-alanyl-D-alanine + di-trans,poly-cis-Undecaprenyl phosphate <=> UMP + Undecaprenyl-diphospho-N-acetylmuramoyl-L-alanyl-D-glutamyl-meso-2,6-diaminopimeloyl-D-alanyl-D-alanine (R05630, EC 2.7.8.13). Catalysed by phospho-N-acetylmuramoyl-pentapeptide-transferase: mraY (APP7_0015).
Undecaprenyl-diphospho-N-acetylmuramoyl-L-alanyl-D-glutamyl-meso-2,6-diaminopimeloyl-D-alanyl-D-alanine <=> Undecaprenyl-diphospho-N-acetylmuramoyl-(N-acetylglucosamine)-L-alanyl-D-glutamyl-meso-2,6-diaminopimeloyl-D-alanyl-D-alanine. Undecaprenyl-diphospho-N-acetylmuramoyl-L-alanyl-D-glutamyl-meso-2,6-diaminopimeloyl-D-alanyl-D-alanine + UDP-N-acetyl-alpha-D-glucosamine <=> Undecaprenyl-diphospho-N-acetylmuramoyl-(N-acetylglucosamine)-L-alanyl-D-glutamyl-meso-2,6-diaminopimeloyl-D-alanyl-D-alanine + UDP (R05032, EC 2.4.1.227). Catalysed by UDP-N-acetylglucosamine--N-acetylmuramyl-(pentapeptide) pyrophosphoryl-undecaprenol N-acetylglucosamine transferase: murG (APP7_0018).
UDP-glucose <=> D-Glucose 1-phosphate. UDP-glucose + H2O <=> UMP + D-Glucose 1-phosphate (R00287, EC 3.6.1.9). Catalysed by nucleoside triphosphate diphosphatase: mazG.
Sucrose <=> D-Glucose + D-Fructose. Sucrose + H2O <=> D-Fructose + D-Glucose (R00801, EC 3.2.1.20, 3.2.1.26). Catalysed by alpha-glucosidase: APP7_1078; beta-fructofuranosidase: scrB (APP7_2120).
D-Glucuronolactone <=> D-Glucarate. D-Glucuronolactone + NAD+ + 2 H2O <=> D-Glucarate + NADH + H+ (R02957, EC 1.2.1.3). Catalysed by aldehyde dehydrogenase (NAD+): aldA.
3-Dehydro-L-gulonate <=> (4R,5S)-4,5,6-Trihydroxy-2,3-dioxohexanoate. 3-Dehydro-L-gulonate + NAD+ <=> (4R,5S)-4,5,6-Trihydroxy-2,3-dioxohexanoate + NADH + H+ (R02637, EC 1.1.1.130). Catalysed by 3-dehydro-L-gulonate 2-dehydrogenase: APP7_1635.
3-Dehydro-L-gulonate <=> (4R,5S)-4,5,6-Trihydroxy-2,3-dioxohexanoate. 3-Dehydro-L-gulonate + NADP+ <=> (4R,5S)-4,5,6-Trihydroxy-2,3-dioxohexanoate + NADPH + H+ (R02639, EC 1.1.1.130). Catalysed by 3-dehydro-L-gulonate 2-dehydrogenase: APP7_1635.
3-Dehydro-L-gulonate <=> 3-Dehydro-L-gulonate 6-phosphate. 3-Dehydro-L-gulonate + ATP <=> 3-Dehydro-L-gulonate 6-phosphate + ADP (R07127, EC 2.7.1.53). Catalysed by L-xylulokinase: lyx (APP7_1626).
L-Xylulose <=> L-Xylulose 5-phosphate. ATP + L-Xylulose <=> ADP + L-Xylulose 5-phosphate (R01901, EC 2.7.1.53). Catalysed by L-xylulokinase: lyx.
O-Succinyl-L-homoserine <=> 2-Oxobutanoate. O-Succinyl-L-homoserine + H2O <=> 2-Oxobutanoate + Succinate + Ammonia (R00999, EC 2.5.1.48). Catalysed by cystathionine gamma-synthase: metB.
O-Succinyl-L-homoserine <=> L-Homocysteine. O-Succinyl-L-homoserine + Hydrogen sulfide <=> L-Homocysteine + Succinate (R01288, EC 2.5.1.48). Catalysed by cystathionine gamma-synthase: metB.
Indole-3-acetaldehyde <=> Indole-3-acetate. Indole-3-acetaldehyde + NAD+ + H2O <=> Indole-3-acetate + NADH + H+ (R02678, EC 1.2.1.3). Catalysed by aldehyde dehydrogenase (NAD+): aldA.
3-Hydroxyanthranilate <=> Cinnavalininate. 2 3-Hydroxyanthranilate + 4 Oxygen <=> Cinnavalininate + 2 Superoxide + 2 Hydrogen peroxide + 2 H+ (R02670, EC 1.11.1.6). Catalysed by catalase: hktE (APP7_1041).
Nicotinate D-ribonucleotide <=> Deamino-NAD+. Deamino-NAD+ + H2O <=> AMP + Nicotinate D-ribonucleotide (R03004, EC 3.6.1.22, 3.6.1.9). Catalysed by NAD+ diphosphatase: nudC (APP7_0086); nucleoside triphosphate diphosphatase: mazG.
Nicotinate D-ribonucleotide <=> Nicotinate D-ribonucleoside. Nicotinate D-ribonucleotide + H2O <=> Nicotinate D-ribonucleoside + Orthophosphate (R03346, EC 3.1.3.5). Catalysed by 5'/3'-nucleotidase: surE; 5'-nucleotidase / UDP-sugar diphosphatase: ushA.
Nicotinate D-ribonucleoside <=> Nicotinate. Nicotinate D-ribonucleoside + Orthophosphate <=> Nicotinate + alpha-D-Ribose 1-phosphate + H+ (R02295, EC 2.4.2.1). Catalysed by purine-nucleoside phosphorylase: deoD.
NAD+ <=> NADP+. ATP + NAD+ <=> ADP + NADP+ (R00104, EC 2.7.1.23). Catalysed by NAD+ kinase: pnnK (APP7_0214).
NAD+ <=> NADP+. NADPH + NAD+ + H+ <=> NADP+ + NADH + H+ (R13176, EC 7.1.1.1). Catalysed by proton-translocating NAD(P)+ transhydrogenase subunit alpha: pntA (APP7_0899); proton-translocating NAD(P)+ transhydrogenase subunit beta: pntB (APP7_0898).
dGDP <=> dGTP. dGTP + Pyruvate <=> dGDP + Phosphoenolpyruvate (R01858, EC 2.7.1.40). Catalysed by pyruvate kinase: pykA.
dGDP <=> dGMP. ATP + dGMP <=> ADP + dGDP (R02090, EC 2.7.4.8). Catalysed by guanylate kinase: gmk.
dCDP <=> dCMP. ATP + dCMP <=> ADP + dCDP (R01665, EC 2.7.4.25). Catalysed by CMP/dCMP kinase: cmkA.
L-Alanine <=> D-Alanine (R00401, EC 5.1.1.1). Catalysed by alanine racemase: alr (APP7_0254).
Formate <=> CO2. Formate + NAD+ <=> H+ + CO2 + NADH (R00519, EC 1.17.1.9). Catalysed by formate dehydrogenase major subunit: fdxG (APP7_0951), fdxG (APP7_0952); formate dehydrogenase iron-sulfur subunit: fdxH (APP7_0953); formate dehydrogenase subunit gamma: fdnI (APP7_0954).
L-Arginine <=> D-Arginine (R00567, EC 5.1.1.10). Catalysed by amino-acid racemase: APP7_1359.
Indole <=> L-Tryptophan. L-Serine + Indole <=> L-Tryptophan + H2O (R00674, EC 4.2.1.20). Catalysed by tryptophan synthase alpha chain: trpA; tryptophan synthase beta chain: trpB.
Pyridoxal phosphate <=> Pyridoxamine phosphate. Pyridoxamine phosphate + H2O + Oxygen <=> Pyridoxal phosphate + Ammonia + Hydrogen peroxide (R00277, EC 1.4.3.5). Catalysed by pyridoxamine 5'-phosphate oxidase: pdxH.
Pyridoxamine phosphate <=> Pyridoxamine. ATP + Pyridoxamine <=> ADP + Pyridoxamine phosphate (R02493, EC 2.7.1.35). Catalysed by pyridoxine kinase: pdxY.
D-Gluconic acid <=> D-Glucono-1,5-lactone. D-Glucono-1,5-lactone + H2O <=> D-Gluconic acid (R01519, EC 3.1.1.17). Catalysed by gluconolactonase: APP7_1627.
D-Gluconic acid <=> 6-Phospho-D-gluconate. ATP + D-Gluconic acid <=> ADP + 6-Phospho-D-gluconate (R01737, EC 2.7.1.12). Catalysed by gluconokinase: gntK (APP7_1726).
O-Phospho-L-serine <=> L-Cysteine. O-Phospho-L-serine + Hydrogen sulfide <=> L-Cysteine + Orthophosphate (R07274, EC 2.5.1.47). Catalysed by cysteine synthase: cysK.
Thiamine <=> 5-(2-Hydroxyethyl)-4-methylthiazole + 4-Amino-5-hydroxymethyl-2-methylpyrimidine. Thiamine + H2O <=> 4-Amino-5-hydroxymethyl-2-methylpyrimidine + 5-(2-Hydroxyethyl)-4-methylthiazole + H+ (R02133, EC 3.5.99.2). Catalysed by thiaminase (transcriptional activator TenA): APP7_0577.
4-Amino-5-aminomethyl-2-methylpyrimidine <=> 4-Amino-5-hydroxymethyl-2-methylpyrimidine. 4-Amino-5-aminomethyl-2-methylpyrimidine + H2O <=> 4-Amino-5-hydroxymethyl-2-methylpyrimidine + Ammonia (R09993, EC 3.5.99.2). Catalysed by thiaminase (transcriptional activator TenA): APP7_0577.
Thymidine <=> dTMP. ATP + Thymidine <=> ADP + dTMP (R01567, EC 2.7.1.21). Catalysed by thymidine kinase: tdk (APP7_0668).
dTTP <=> dTMP. dTTP + H2O <=> dTMP + Diphosphate (R11323, EC 3.6.1.9, 3.6.1.-). Catalysed by nucleoside triphosphate diphosphatase: mazG; nucleoside triphosphate pyrophosphatase: APP7_1130.
dTMP <=> Thymine. dTMP + H2O <=> Thymine + 2-Deoxy-D-ribose 1-phosphate (R12956, EC 3.2.2.10). Catalysed by pyrimidine/purine-5'-nucleotide nucleosidase: APP7_0147.
Thymidine <=> dTMP. dTMP + H2O <=> Thymidine + Orthophosphate (R01569, EC 3.1.3.5, 3.1.3.-). Catalysed by 5'/3'-nucleotidase: surE; pyrimidine 5'-nucleotidase: APP7_0134; 5'-nucleotidase / UDP-sugar diphosphatase: ushA.
7,8-Diaminononanoate <=> 8-Amino-7-(carboxyamino)nonanoate. 7,8-Diaminononanoate + CO2 <=> 8-Amino-7-(carboxyamino)nonanoate (R12933, EC 6.3.3.3). Catalysed by dethiobiotin synthetase: bioD1, bioD2.
3-Hydroxypimeloyl-CoA <=> 3-Oxopimeloyl-CoA. 3-Hydroxypimeloyl-CoA + NAD+ <=> 3-Oxopimeloyl-CoA + NADH + H+ (R05305, EC 1.1.1.35). Catalysed by 3-hydroxyacyl-CoA dehydrogenase / enoyl-CoA hydratase / 3-hydroxybutyryl-CoA epimerase: fadJ.
3-Oxopimeloyl-CoA <=> Glutaryl-CoA. 3-Oxopimeloyl-CoA + CoA <=> Glutaryl-CoA + Acetyl-CoA (R05586, EC 2.3.1.16). Catalysed by acetyl-CoA acyltransferase: fadI.
Biotin <=> Biotinyl-5'-AMP. ATP + Biotin <=> Diphosphate + Biotinyl-5'-AMP (R01074, EC 6.3.4.15). Catalysed by BirA family transcriptional regulator, biotin operon repressor / biotin---[acetyl-CoA-carboxylase] ligase: birA (APP7_1940).
Biotinyl-5'-AMP <=> Holo-[carboxylase]. Biotinyl-5'-AMP + Apo-[carboxylase] <=> AMP + Holo-[carboxylase] (R05145, EC 6.3.4.15). Catalysed by BirA family transcriptional regulator, biotin operon repressor / biotin---[acetyl-CoA-carboxylase] ligase: birA.
Urea <=> HCO3-. Urea + 2 H2O <=> HCO3- + 2 Ammonia (R13420, EC 3.5.1.5). Catalysed by urease subunit alpha: ureC (APP7_1678); urease subunit beta: ureB (APP7_1679); urease subunit gamma: ureA (APP7_1680).
HCO3- <=> CO2. HCO3- + H+ <=> CO2 + H2O (R10092, EC 4.2.1.1). Catalysed by carbonic anhydrase: APP7_0769.
Maltose <=> D-Glucose. Maltose + H2O <=> 2 D-Glucose (R00028, EC 3.2.1.20). Catalysed by alpha-glucosidase: APP7_1078.
Maltose <=> D-Glucose. Amylose + n D-Glucose <=> n Maltose (R05196, EC 2.4.1.25). Catalysed by 4-alpha-glucanotransferase: malQ.
Tetrahydrobiopterin <=> 7,8-Dihydrobiopterin. Tetrahydrobiopterin + NADP+ <=> 7,8-Dihydrobiopterin + NADPH + H+ (R11765, EC 1.5.1.3). Catalysed by dihydrofolate reductase: folA.
N-Acetylneuraminate <=> N-Acetyl-D-mannosamine. N-Acetylneuraminate <=> N-Acetyl-D-mannosamine + Pyruvate (R01811, EC 4.1.3.3). Catalysed by N-acetylneuraminate lyase: nanA (APP7_1839).
L-2,4-Diaminobutanoate <=> 1,3-Diaminopropane. L-2,4-Diaminobutanoate <=> 1,3-Diaminopropane + CO2 (R07650, EC 4.1.1.86). Catalysed by L-2,4-diaminobutyrate decarboxylase: ddc (APP7_2063).
Reduced FMN <=> Prenylated FMNH2. Dimethylallyl phosphate + Reduced FMN <=> Prenylated FMNH2 + Orthophosphate (R11225, EC 2.5.1.129). Catalysed by flavin prenyltransferase: ubiX.
S-(Hydroxymethyl)glutathione <=> S-Formylglutathione. S-(Hydroxymethyl)glutathione + NAD+ <=> S-Formylglutathione + NADH + H+ (R06983, EC 1.1.1.284). Catalysed by S-(hydroxymethyl)glutathione dehydrogenase / alcohol dehydrogenase: adhC.
S-Formylglutathione <=> Formate. S-Formylglutathione + H2O <=> Formate + Glutathione (R00527, EC 3.1.2.12). Catalysed by S-formylglutathione hydrolase: APP7_1255.
Trimethylamine <=> Trimethylamine N-oxide. Trimethylamine + 2 Ferricytochrome c + H2O <=> Trimethylamine N-oxide + 2 Ferrocytochrome c + 2 H+ (R02560, EC 1.7.2.3). Catalysed by trimethylamine-N-oxide reductase (cytochrome c): torA (APP7_1884); trimethylamine-N-oxide reductase (cytochrome c): torZ (APP7_0730).
Molybdoenzyme molybdenum cofactor <=> Guanylyl molybdenum cofactor. Molybdoenzyme molybdenum cofactor + GTP <=> Guanylyl molybdenum cofactor + Diphosphate (R11581, EC 2.7.7.77). Catalysed by molybdopterin-guanine dinucleotide biosynthesis protein: mobAB (APP7_1956).
Propanoate <=> Propanoyl phosphate. ATP + Propanoate <=> ADP + Propanoyl phosphate (R01353, EC 2.7.2.1). Catalysed by acetate kinase: ackA.
D-Tagatose 6-phosphate <=> D-Tagatose 1,6-bisphosphate. D-Tagatose 6-phosphate + ATP <=> D-Tagatose 1,6-bisphosphate + ADP (R03236, EC 2.7.1.11). Catalysed by 6-phosphofructokinase 1: pfkA.
D-Tagatose 6-phosphate <=> D-Tagatose 1,6-bisphosphate. CTP + D-Tagatose 6-phosphate <=> CDP + D-Tagatose 1,6-bisphosphate (R03237, EC 2.7.1.11). Catalysed by 6-phosphofructokinase 1: pfkA.
D-Tagatose 6-phosphate <=> D-Tagatose 1,6-bisphosphate. UTP + D-Tagatose 6-phosphate <=> UDP + D-Tagatose 1,6-bisphosphate (R03238, EC 2.7.1.11). Catalysed by 6-phosphofructokinase 1: pfkA.
D-Tagatose 6-phosphate <=> D-Tagatose 1,6-bisphosphate. ITP + D-Tagatose 6-phosphate <=> IDP + D-Tagatose 1,6-bisphosphate (R03239, EC 2.7.1.11). Catalysed by 6-phosphofructokinase 1: pfkA.
myo-Inositol 4-phosphate <=> myo-Inositol. myo-Inositol 4-phosphate + H2O <=> myo-Inositol + Orthophosphate (R01186, EC 3.1.3.25). Catalysed by myo-inositol-1(or 4)-monophosphatase: suhB.
Glycerone <=> Glycerone phosphate. Phosphoenolpyruvate + Glycerone <=> Pyruvate + Glycerone phosphate (R01012, EC 2.7.1.121). Catalysed by phosphoenolpyruvate---glycerone phosphotransferase subunit DhaK: dhaK (APP7_0083); phosphoenolpyruvate---glycerone phosphotransferase subunit DhaL: dhaL (APP7_0082); phosphoenolpyruvate---glycerone phosphotransferase subunit DhaM: dhaM (APP7_0081).
4-Aminobutyraldehyde <=> 4-Aminobutanoate. 4-Aminobutyraldehyde + NADP+ + H2O <=> 4-Aminobutanoate + NADPH + H+ (R01986, EC 1.2.1.3). Catalysed by aldehyde dehydrogenase (NAD+): aldA.
4-Aminobutyraldehyde <=> 4-Aminobutanoate. 4-Aminobutyraldehyde + NAD+ + H2O <=> 4-Aminobutanoate + NADH + H+ (R02549, EC 1.2.1.3). Catalysed by aldehyde dehydrogenase (NAD+): aldA.
3,4-Dihydroxymandelaldehyde <=> 3,4-Dihydroxyphenylethyleneglycol. 3,4-Dihydroxyphenylethyleneglycol + NAD+ <=> 3,4-Dihydroxymandelaldehyde + NADH + H+ (R04880, EC 1.1.1.1). Catalysed by S-(hydroxymethyl)glutathione dehydrogenase / alcohol dehydrogenase: adhC; acetaldehyde dehydrogenase / alcohol dehydrogenase: adhE; alcohol dehydrogenase, propanol-preferring: adhI.
L-Glutamate 5-semialdehyde <=> L-Glutamate. L-Glutamate 5-semialdehyde + NAD+ + H2O <=> L-Glutamate + NADH + H+ (R00245, EC 1.2.1.88). Catalysed by RHH-type transcriptional regulator, proline utilization regulon repressor / proline dehydrogenase / delta 1-pyrroline-5-carboxylate dehydrogenase: putA.
3'-Phosphoadenylyl sulfate <=> Adenylyl sulfate. 3'-Phosphoadenylyl sulfate + H2O <=> Adenylyl sulfate + Orthophosphate (R00508, EC 3.1.3.7). Catalysed by 3'(2'), 5'-bisphosphate nucleotidase: cysQ (APP7_1363).
Lactose <=> alpha-D-Glucose + D-Galactose. Lactose + H2O <=> alpha-D-Glucose + D-Galactose (R01678, EC 3.2.1.23). Catalysed by beta-galactosidase: lacZ (APP7_1050).
Raffinose <=> Melibiose. Raffinose + H2O <=> Melibiose + D-Fructose (R02410, EC 3.2.1.26). Catalysed by beta-fructofuranosidase: scrB.
Stachyose <=> D-Gal alpha 1->6D-Gal alpha 1->6D-Glucose. Stachyose + H2O <=> D-Gal alpha 1->6D-Gal alpha 1->6D-Glucose + D-Fructose (R03635, EC 3.2.1.26). Catalysed by beta-fructofuranosidase: scrB.
sn-Glycerol 3-phosphate <=> Glycerone phosphate. sn-Glycerol 3-phosphate + NAD+ <=> Glycerone phosphate + NADH + H+ (R00842, EC 1.1.1.94). Catalysed by glycerol-3-phosphate dehydrogenase (NAD(P)+): gpsA (APP7_1570).
sn-Glycerol 3-phosphate <=> Glycerone phosphate. sn-Glycerol 3-phosphate + NADP+ <=> Glycerone phosphate + NADPH + H+ (R00844, EC 1.1.1.94). Catalysed by glycerol-3-phosphate dehydrogenase (NAD(P)+): gpsA.
sn-Glycerol 3-phosphate <=> Glycerol. ATP + Glycerol <=> ADP + sn-Glycerol 3-phosphate (R00847, EC 2.7.1.30). Catalysed by glycerol kinase: glpK (APP7_0399).
sn-Glycerol 3-phosphate <=> Glycerone phosphate. sn-Glycerol 3-phosphate + FAD <=> Glycerone phosphate + FADH2 (R00848, EC 1.1.5.3). Catalysed by glycerol-3-phosphate dehydrogenase: glpA (APP7_0403); glycerol-3-phosphate dehydrogenase subunit B: glpB (APP7_0404); glycerol-3-phosphate dehydrogenase subunit C: glpC (APP7_0405).
sn-Glycerol 3-phosphate <=> 1-Acyl-sn-glycerol 3-phosphate. Acyl phosphate + sn-Glycerol 3-phosphate <=> 1-Acyl-sn-glycerol 3-phosphate + Orthophosphate (R12241, EC 2.3.1.275). Catalysed by acyl phosphate:glycerol-3-phosphate acyltransferase: APP7_1393.
1,2-Diacyl-sn-glycerol <=> Phosphatidate. ATP + 1,2-Diacyl-sn-glycerol <=> ADP + Phosphatidate (R02240, EC 2.7.1.107). Catalysed by diacylglycerol kinase (ATP): dgkA (APP7_0829).
N-Acetyl-D-glucosamine 6-phosphate <=> D-Glucosamine 6-phosphate. N-Acetyl-D-glucosamine 6-phosphate + H2O <=> D-Glucosamine 6-phosphate + Acetate (R02059, EC 3.5.1.25). Catalysed by N-acetylglucosamine-6-phosphate deacetylase: nagA (APP7_1841).
N-Acetyl-D-glucosamine 6-phosphate <=> N-Acetyl-D-mannosamine 6-phosphate (R02087, EC 5.1.3.9). Catalysed by N-acylglucosamine-6-phosphate 2-epimerase: nanE (APP7_1837).
